One subsystem of 59750.5 (emmamglass/ProbioticsAndWomensHealth), a genome-scale metabolic model of Mycolicibacterium wolinskyi: 17 reactions and 15 genes.
The model file names no subsystems; reactions are grouped by the subsystem or pathway that their identifiers have in BiGG, VMH, KEGG or MetaCyc, so a group may be only a fragment of its pathway.
Identifiers like msm:MSMEG_2580 are KEGG genes, often of other species, which seem to stand in for this genome's matching genes.

1. (E)-4-hydroxy-3-methylbut-2-en-1-yl-diphosphate:oxidized ferredoxin, EC 1.17.7.1
   2-C-methyl-D-erythritol2-4-cyclodiphosphate + 2 H+ + 2 Reducedferredoxin ⇌ 1-Hydroxy-2-methyl-2-butenyl 4-diphosphate + H2O + 2 Oxidizedferredoxin  (cytosol)
   Genes: msm:MSMEG_2580

2. (E)-4-hydroxy-3-methylbut-2-en-1-yl diphosphate reductase, EC 1.17.1.2
   NADH + H+ + 1-Hydroxy-2-methyl-2-butenyl 4-diphosphate → H2O + NAD + DMAPP  (cytosol)
   Genes: sth:STH1670 or msg:MSMEI_5087 or mtho:MOTHE_c13140

3. (2E,6E)-farnesyl diphosphate synthetase, EC 2.5.1.1
   DMAPP + Isopentenyldiphosphate → PPi + H+ + Geranyldiphosphate  (cytosol)
   Genes: mdx:BTO20_13560

4. (2E,6E)-farnesyl diphosphate synthase, EC 2.5.1.10
   Isopentenyldiphosphate + Geranyldiphosphate → Farnesyldiphosphate + PPi + H+  (cytosol)
   Genes: mdx:BTO20_13560

5. Trans,Trans-Farnesyl-Diphosphate:Isopentenyl-Diphosphate Farnesyltranstransferase, EC 2.5.1.29
   Isopentenyldiphosphate + Farnesyldiphosphate → PPi + H+ + Geranylgeranyl diphosphate  (cytosol)
   Genes: mdx:BTO20_13560

6. Heppp Synthase, EC 2.5.1.30
   4 Isopentenyldiphosphate + Farnesyldiphosphate → all-trans-Heptaprenyl diphosphate + 4 PPi + 4 H+  (cytosol)
   Genes: mgo:AFA91_33035

7. Undecaprenyl diphosphate synthase, EC 2.5.1.31
   8 Isopentenyldiphosphate + Farnesyldiphosphate → 8 PPi + 8 H+ + Bactoprenyl diphosphate  (cytosol)

8. Z-farnesyl diphosphate synthase, EC 2.5.1.68
   Isopentenyldiphosphate + Geranyldiphosphate → PPi + H+ + (2Z,6E)-Farnesyl diphosphate  (cytosol)
   Genes: myv:G155_22890

9. (2Z,6E)-farnesyl-diphosphate:isopentenyl-diphosphate farnesylcistransferase (adding 7 isopentenyl units), EC 2.5.1.86
   (2Z,6E)-Farnesyl diphosphate + 7 Isopentenyldiphosphate → (2Z,6Z,10Z,14Z,18Z,22Z,26Z,30Z,34E)-Decaprenyl diphosphate + 7 PPi + 7 H+  (cytosol)
   Genes: mva:Mvan_3822

10. Isopentenylpyrophosphate Isomerase, EC 5.3.3.2
   Isopentenyldiphosphate ⇌ DMAPP  (cytosol)
   Genes: dbr:Deba_2887

11. (E)-4-hydroxy-3-methylbut-2-en-1-yl diphosphate reductase, EC 1.17.1.2
   NADPH + H+ + 1-Hydroxy-2-methyl-2-butenyl 4-diphosphate → H2O + NADP + Isopentenyldiphosphate  (cytosol)
   Genes: sth:STH1670 or msg:MSMEI_5087 or mtho:MOTHE_c13140

12. Isopentenyl Phosphate Kinase, EC 2.7.4.-, 2.7.4.26
   ATP + H+ + Isopentenyl phosphate ⇌ ADP + Isopentenyldiphosphate  (cytosol)

13. 2-C-methyl-D-erythritol 2,4-cyclodiphosphate synthase, EC 4.6.1.12
   CMP + 2-C-methyl-D-erythritol2-4-cyclodiphosphate → 2-phospho-4--cytidine5-diphospho-2-C-methyl-D-erythritol  (cytosol)
   Genes: mrh:MycrhN_2223

14. Cdp-Me Kinase, EC 2.7.1.148
   4--cytidine5-diphospho-2-C-methyl-D-erythritol + ATP ⇌ ADP + H+ + 2-phospho-4--cytidine5-diphospho-2-C-methyl-D-erythritol  (cytosol)
   Genes: mft:XA26_48560

15. Protein-S Isoprenylcysteine O-Methyltransferase, EC 2.1.1.100
   Protein C-terminal S-farnesyl-L-cysteine + S-Adenosyl-L-methionine ⇌ Protein C-terminal S-farnesyl-L-cysteine methyl ester + S-Adenosyl-homocysteine  (cytosol)
   Genes: xcp:XCR_0125 or xcc:XCC0107 or xom:XOO0023

16. 1-Deoxy-D-xylulose-5-phosphate isomeroreductase, EC 1.1.1.267
   2-C-methyl-D-erythritol4-phosphate + NADP ⇌ 1-deoxy-D-xylulose5-phosphate + NADPH + H+  (cytosol)
   Genes: mgo:AFA91_26770

17. (R)-Mevalonate:NAD+ oxidoreductase (CoA-acetylating), EC 1.1.1.88
   Mevalonic acid + 2 NAD + CoA ⇌ 2 NADH + 2 H+ + HMG-CoA  (cytosol)

Subsystem: Terpenoid backbone biosynthesis